One subsystem of 17_03182016 (cdanielmachado/kefir_paper), a genome-scale metabolic model of an organism or community that the file does not name: 5 reactions.
The model file names no subsystems; reactions are grouped by the subsystem or pathway that their identifiers have in BiGG, VMH, KEGG or MetaCyc, so a group may be only a fragment of its pathway.

Boundary reactions, cytosol, both ways: Biotin.
Boundary reactions, cytosol, leaves the system: 4,5-dihydroxy-2,3-pentanedione.
Boundary reactions, extracellular space, both ways: Fumarate; Thiamin; Trimethylamine.

Subsystem: Transport of unknown mechanism